Valine, leucine and isoleucine biosynthesis in an organism or community that the file does not name
Subsystem of minNW_allOutput (diCenzo-GC/Tn-Core), a genome-scale metabolic model of an organism or community that the file does not name. It holds 8 reactions and 6 genes.
The model file names no subsystems; reactions are grouped by the subsystem or pathway that their identifiers have in BiGG, VMH, KEGG or MetaCyc, so a group may be only a fragment of its pathway.

reaction | equation | compartment | EC | gene rule | PMID
3-Carboxy-3-hydroxy-4-methylpentanoate 3-methyl-2-oxobutanoate-lyase | Acetyl-CoA + H2O + 3-Methyl-2-oxobutanoate => H+ + CoA + 2-Isopropylmalate | cytosol | 2.3.3.13, 4.1.3.12 | smc02717 | -
2-Isopropylmalate hydro-lyase | 2-Isopropylmalate <=> H2O + 2-Isopropylmaleate | cytosol | 4.2.1.33 | smc03795 or smc03823 | -
3-Isopropylmalate hydro-lyase | 3-Isopropylmalate <=> H2O + 2-Isopropylmaleate | cytosol | 4.2.1.33 | smc03823 and smc03795 | -
2 3 Dihydroxy 3 methylpentanoate hydro lyase | 2,3-Dihydroxy-3-methylvalerate => H2O + 3MOP | cytosol | 4.2.1.9 | smc04045 | -
3-Isopropylmalate:NAD+ oxidoreductase | NAD + 3-Isopropylmalate <=> H+ + NADH + 2-isopropyl-3-oxosuccinate | cytosol | 1.1.1.85 | smc04405 | -
2-Oxo-4-methyl-3-carboxypentanoate decarboxylation | H+ + 2-isopropyl-3-oxosuccinate => CO2 + 4MOP | cytosol | - | none (spontaneous) | -
2 3 Dihydroxy 3 methylpentanoate NADP oxidoreductase | NADP + 2,3-Dihydroxy-3-methylvalerate <=> H+ + NADPH + (R)-3-Hydroxy-3-methyl-2-oxopentanoate | cytosol | 1.1.1.86 | smc04346 | -
(S)-2-Aceto-2-hydroxybutanoate:NADP+ oxidoreductase (isomerizing) | 2-Aceto-2-hydroxybutanoate <=> (R)-3-Hydroxy-3-methyl-2-oxopentanoate | cytosol | 1.1.1.86, 5.4.99.3 | smc04346 | -

Genes: smc02717, smc04045, smc04405, smc04346, smc03795, smc03823